Cardiolipin Biosynthesis CL(10:0/10:0/18:2(9Z,11Z)/25:0) (SMP0175522, PW177214)

Organism: Homo sapiens
Category: Metabolic

Summary:
Cardiolipin (CL) is an important component of the inner mitochondrial membrane where it constitutes about 20% of the total lipid composition. It is essential for the optimal function of numerous enzymes that are involved in mitochondrial energy metabolism (Wikipedia). Cardiolipin biosynthesis occurs mainly in the mitochondria, but there also exists an alternative synthesis route for CDP-diacylglycerol that takes place in the endoplasmic reticulum. This second route may supplement this pathway. All membrane-localized enzymes are coloured dark green in the image. First, dihydroxyacetone phosphate (or glycerone phosphate) from glycolysis is used by the cytosolic enzyme glycerol-3-phosphate dehydrogenase [NAD(+)] to synthesize sn-glycerol 3-phosphate. Second, the mitochondrial outer membrane enzyme glycerol-3-phosphate acyltransferase esterifies an acyl-group to the sn-1 position of sn-glycerol 3-phosphate to form 1-acyl-sn-glycerol 3-phosphate (lysophosphatidic acid or LPA). Third, the enzyme 1-acyl-sn-glycerol-3-phosphate acyltransferase converts LPA into phosphatidic acid (PA or 1,2-diacyl-sn-glycerol 3-phosphate) by esterifying an acyl-group to the sn-2 position of the glycerol backbone. PA is then transferred to the inner mitochondrial membrane to continue cardiolipin synthesis. Fourth, magnesium-dependent phosphatidate cytidylyltransferase catalyzes the conversion of PA into CDP-diacylglycerol. Fifth, CDP-diacylglycerol--glycerol-3-phosphate 3-phosphatidyltransferase synthesizes phosphatidylglycerophosphate (PGP). Sixth, phosphatidylglycerophosphatase and protein-tyrosine phosphatase dephosphorylates PGP to form phosphatidylglycerol (PG). Last, cardiolipin synthase catalyzes the synthesis of cardiolipin by transferring a phosphatidyl group from a second CDP-diacylglycerol to PG. It requires a divalent metal cation cofactor.

References:
PMID 16678169, PMID 21173190, PMID 22409430, PMID 18238778, PMID 24549054, PMID 7772607, PMID 14702039, PMID 17974005